12918_2018_542_MOESM2_ESM (PNNL-CompBio/Yarrowia-Modeling): Alkane catabolism
Organism: Yarrowia lipolytica CLIB122
9 reactions and 8 genes.

1. decane hydroxylase (DECH)
   H + Nicotinamide adenine dinucleotide phosphate reduced + O2 + Decane n C100 <-> H2O + NADP+ + Decanol n C100  (cytoplasm)
   Genes: YALI0E25982g and YALI0D04422g

2. decanol oxidase (DECFAO)
   O2 + Decanol n C100 <-> Hydrogen_peroxide + Decanal n C100  (cytoplasm)
   Genes: YALI0B14014g

3. decanaldehyde dehydrogenase (DECDHG)
   H2O + NAD+ + Decanal n C100 -> H + Nicotinamide adenine dinucleotide reduced + Decanoate n C100  (cytoplasm)
   Genes: YALI0B01298g and YALI0E15400g and YALI0A17875g and YALI0F23793g

4. hexadecanol oxidase (HDCFAO)
   O2 + Hexadecanol n C160 <-> Hydrogen_peroxide + Hexadecanal n C160  (cytoplasm)
   Genes: YALI0B14014g

5. hexadecanaldehyde dehydrogenase (HDCDHG)
   H2O + NAD+ + Hexadecanal n C160 -> H + Nicotinamide adenine dinucleotide reduced + Hexadecanoate n C160  (cytoplasm)
   Genes: YALI0B01298g and YALI0E15400g and YALI0A17875g and YALI0F23793g

6. hexadecane hydroxylase (HDCH)
   H + Nicotinamide adenine dinucleotide phosphate reduced + O2 + Hexadecane n C160 <-> H2O + NADP+ + Hexadecanol n C160  (cytoplasm)
   Genes: YALI0F01320g and YALI0D04422g

7. dodecane hydroxylase (DDCH)
   H + Nicotinamide adenine dinucleotide phosphate reduced + O2 + Dodecane n C120 <-> H2O + NADP+ + Dodecanol n C120  (cytoplasm)
   Genes: YALI0E25982g and YALI0F01320g and YALI0D04422g

8. dodecanol oxidase (DDCFAO)
   O2 + Dodecanol n C120 -> Hydrogen_peroxide + Dodecanal n C120  (cytoplasm)
   Genes: YALI0B14014g

9. dodecanaldehyde dehydrogenase (DDCDHG)
   H2O + NAD+ + Dodecanal n C120 -> H + Nicotinamide adenine dinucleotide reduced + Dodecanoate n C120  (cytoplasm)
   Genes: YALI0B01298g and YALI0E15400g and YALI0A17875g and YALI0F23793g

Genes: YALI0B01298g, YALI0E15400g, YALI0A17875g, YALI0F23793g, YALI0E25982g, YALI0D04422g, YALI0B14014g, YALI0F01320g